Primary bile acid biosynthesis in an organism or community that the file does not name
Subsystem of complete metabolite info (LewisLabUCSD/celegans_reconciliation), a genome-scale metabolic model of an organism or community that the file does not name. It holds 28 reactions and 34 genes.

1. 5beta-Cholestane-3alpha,7alpha,12alpha-triol,NADPH:oxygen oxidoreductase (26-hydroxylating)
   H+ [cytosol] + NADPH [mitochondrion] + O2 [cytosol] + 3alpha,7alpha,12alpha-Trihydroxy-5beta-cholestane [cytosol] → H2O [extracellular space] + NADP+ [nucleus] + 3alpha,7alpha,12alpha,26-Tetrahydroxy-5beta-cholestane [cytosol]
   Genes: daf-9

2. cholestanetriol 26-monooxygenase
   NADP+ [nucleus] + 3alpha,7alpha,12alpha,26-Tetrahydroxy-5beta-cholestane [cytosol] ⇌ H+ [cytosol] + NADPH [mitochondrion] + 3alpha,7alpha,12alpha-Trihydroxy-5beta-cholestan-26-al [nucleus]
   Genes: daf-9

3. 3alpha,7alpha,12alpha-trihydroxy-5beta-cholestanoate,NADPH:oxygen oxidoreductase (26-hydroxylating)
   NADPH [mitochondrion] + O2 [cytosol] + 3alpha,7alpha,12alpha-Trihydroxy-5beta-cholestan-26-al [nucleus] → H2O [extracellular space] + NADP+ [nucleus] + 3alpha,7alpha,12alpha-Trihydroxy-5beta-cholestanoate [mitochondrion]
   Genes: daf-9

4. Cholesterol,NADPH:oxygen oxidoreductase
   H+ [mitochondrion] + NADPH [cytosol] + O2 [extracellular space] + Cholesterol [nucleus] → H2O [cytosol] + NADP+ [extracellular space] + 7 alpha-Hydroxycholesterol [cytosol]
   Genes: TBD

5. 3beta-hydroxy-Delta5-C27-steroid oxidoreductase
   NAD+ [cytosol] + 7 alpha-Hydroxycholesterol [cytosol] ⇌ H+ [mitochondrion] + NADH [extracellular space] + 7alpha-Hydroxycholest-4-en-3-one [cytosol]
   Genes: hsd-1 or hsd-2 or hsd-3

6. 7alpha-hydroxycholest-4-en-3-one 12alpha-hydroxylase
   H+ [mitochondrion] + NADPH [cytosol] + O2 [extracellular space] + 7alpha-Hydroxycholest-4-en-3-one [cytosol] → H2O [cytosol] + NADP+ [extracellular space] + 7alpha,12alpha-Dihydroxycholest-4-en-3-one [cytosol]
   Genes: TBD

7. 3-oxo-Delta4-steroid 5beta-reductase
   H+ [mitochondrion] + NADPH [cytosol] + 7alpha,12alpha-Dihydroxycholest-4-en-3-one [cytosol] → NADP+ [extracellular space] + 7alpha,12alpha-Dihydroxy-5beta-cholestan-3-one [cytosol]
   Genes: Y39G8B.1 or T08H10.1 or C07D8.6 or ZC443.1 or Y39G8B.2 or F53F1.3 or F53F1.2

8. 3alpha-hydroxysteroid dehydrogenase
   H+ [mitochondrion] + NADH [extracellular space] + 7alpha,12alpha-Dihydroxy-5beta-cholestan-3-one [cytosol] ⇌ NAD+ [cytosol] + 3alpha,7alpha,12alpha-Trihydroxy-5beta-cholestane [mitochondrion]
   Genes: Y39G8B.1 or T08H10.1 or C07D8.6 or ZC443.1 or Y39G8B.2 or F53F1.3 or F53F1.2

9. 5beta-Cholestane-3alpha,7alpha,12alpha-triol,NADPH:oxygen oxidoreductase (26-hydroxylating)
   H+ [mitochondrion] + NADPH [cytosol] + O2 [extracellular space] + 3alpha,7alpha,12alpha-Trihydroxy-5beta-cholestane [mitochondrion] → H2O [cytosol] + NADP+ [extracellular space] + 3alpha,7alpha,12alpha,26-Tetrahydroxy-5beta-cholestane [cytosol]
   Genes: daf-9

10. cholestanetriol 26-monooxygenase
   NADP+ [extracellular space] + 3alpha,7alpha,12alpha,26-Tetrahydroxy-5beta-cholestane [cytosol] ⇌ H+ [mitochondrion] + NADPH [cytosol] + 3alpha,7alpha,12alpha-Trihydroxy-5beta-cholestan-26-al [cytosol]
   Genes: daf-9

11. 3alpha,7alpha,12alpha-trihydroxy-5beta-cholestanoate,NADPH:oxygen oxidoreductase (26-hydroxylating)
   NADPH [cytosol] + O2 [extracellular space] + 3alpha,7alpha,12alpha-Trihydroxy-5beta-cholestan-26-al [cytosol] → H2O [cytosol] + NADP+ [extracellular space] + 3alpha,7alpha,12alpha-Trihydroxy-5beta-cholestanoate [cytosol]
   Genes: daf-9

12. bile acid CoA ligase
   ATP [cytosol] + CoA [nucleus] + 3alpha,7alpha,12alpha-Trihydroxy-5beta-cholestanoate [cytosol] → AMP [nucleus] + Diphosphate [cytosol] + 3alpha,7alpha,12alpha-Trihydroxy-5beta-cholestanoyl-CoA [cytosol]
   Genes: acs-20 or acs-22

13. alpha-methylacyl-CoA racemase
   3alpha,7alpha,12alpha-Trihydroxy-5beta-cholestanoyl-CoA ⇌ 3alpha,7alpha,12alpha-Trihydroxy-5beta-cholestanoyl-CoA(S)  (cytosol)
   Genes: C24A3.4 or ZK892.4

14. Branched-chain acyl-CoA oxidase
   O2 [extracellular space] + 3alpha,7alpha,12alpha-Trihydroxy-5beta-cholestanoyl-CoA(S) [cytosol] → Hydrogen peroxide [nucleus] + 3alpha,7alpha,12alpha-Trihydroxy-5beta-cholest-24-enoyl-CoA [cytosol]
   Genes: acox-1 or F08A8.2 or F08A8.3 or F08A8.4 or F59F4.1 or C48B4.1

15. D-bifunctional protein
   H2O [cytosol] + NAD+ [cytosol] + 3alpha,7alpha,12alpha-Trihydroxy-5beta-cholest-24-enoyl-CoA [cytosol] ⇌ H+ [mitochondrion] + NADH [extracellular space] + 3alpha,7alpha,12alpha-Trihydroxy-5beta-24-oxocholestanoyl-CoA [cytosol]
   Genes: dhs-25 or dhs-28 or maoc-1

16. 3alpha,7alpha,12alpha-trihydroxy-5beta-cholanoyl-CoA:propanoyl-CoA C-acyltransferase
   CoA [nucleus] + 3alpha,7alpha,12alpha-Trihydroxy-5beta-24-oxocholestanoyl-CoA [cytosol] → Propanoyl-CoA [extracellular space] + Choloyl-CoA [extracellular space]
   Genes: daf-22 or nlt-1

17. choloyl-CoA hydrolase
   H2O [cytosol] + Choloyl-CoA [extracellular space] → H+ [mitochondrion] + CoA [nucleus] + Cholate [nucleus]
   Genes: F25E2.3

18. Choloyl-CoA:glycine N-choloyltransferase
   Glycine [mitochondrion] + Choloyl-CoA [extracellular space] → CoA [nucleus] + glycocholate [mitochondrion]
   Genes: C31H5.6 or W03D8.8 or T05E7.1 or K05B2.4

19. Choloyl-CoA:taurine N-choloyltransferase
   Choloyl-CoA [extracellular space] + Taurine [cytosol] → CoA [nucleus] + taurocholic acid [cytosol]
   Genes: C31H5.6 or W03D8.8 or T05E7.1 or K05B2.4

20. Cholesterol 25-hydroxylase
   H+ [mitochondrion] + NADPH [cytosol] + O2 [extracellular space] + Cholesterol [nucleus] → H2O [cytosol] + NADP+ [extracellular space] + 25-Hydroxycholesterol [cytosol]
   Genes: F35C8.5

21. oxysterol 7alpha-hydroxylase (acting on 25-hydroxycholesterol)
   H+ [mitochondrion] + NADPH [cytosol] + O2 [extracellular space] + 25-Hydroxycholesterol [cytosol] → H2O [cytosol] + NADP+ [extracellular space] + 7-alpha,25-Dihydroxycholesterol [cytosol]
   Genes: TBD

22. 3beta-hydroxy-Delta5-C27-steroid oxidoreductase
   NAD+ [cytosol] + 7-alpha,25-Dihydroxycholesterol [cytosol] ⇌ H+ [mitochondrion] + NADH [extracellular space] + 7alpha,25-Dihydroxy-4-cholesten-3-one [nucleus]
   Genes: hsd-1 or hsd-2 or hsd-3

23. 7alpha,25-Dihydroxy-4-cholesten-3-one demand
   7alpha,25-Dihydroxy-4-cholesten-3-one →  (nucleus)
   Genes: NA

24. cholesterol 26-hydroxylase
   H+ [cytosol] + NADPH [mitochondrion] + O2 [cytosol] + Cholesterol [extracellular space] → H2O [extracellular space] + NADP+ [nucleus] + 27-Hydroxycholesterol [cytosol]
   Genes: daf-9

25. cholesterol 26-hydroxylase
   H+ [mitochondrion] + NADPH [cytosol] + O2 [extracellular space] + Cholesterol [nucleus] → H2O [cytosol] + NADP+ [extracellular space] + 27-Hydroxycholesterol [cytosol]
   Genes: daf-9

26. oxysterol 7alpha-hydroxylase (acting on 27-hydroxycholesterol)
   H+ [mitochondrion] + NADPH [cytosol] + O2 [extracellular space] + 27-Hydroxycholesterol [cytosol] → H2O [cytosol] + NADP+ [extracellular space] + 7-alpha,27-Dihydroxycholesterol [cytosol]
   Genes: TBD

27. 3beta-hydroxy-Delta5-C27-steroid oxidoreductase
   NAD+ [cytosol] + 7-alpha,27-Dihydroxycholesterol [cytosol] ⇌ H+ [mitochondrion] + NADH [extracellular space] + 7alpha,26-Dihydroxy-4-cholesten-3-one [nucleus]
   Genes: hsd-1 or hsd-2 or hsd-3

28. 7alpha,26-dihydroxy-4-cholesten-3-one,NADPH:oxygen oxidoreductase (26-hydroxylating)
   H+ [mitochondrion] + 2 NADPH [cytosol] + 2 O2 [extracellular space] + 7alpha,26-Dihydroxy-4-cholesten-3-one [nucleus] → 3 H2O [cytosol] + 2 NADP+ [extracellular space] + 7alpha-Hydroxy-3-oxo-4-cholestenoate [cytosol]
   Genes: daf-9

Genes: C24A3.4, ZK892.4, acox-1, F08A8.2, F08A8.3, F08A8.4, F59F4.1, C48B4.1, dhs-25, dhs-28, maoc-1, daf-22, nlt-1, F25E2.3, C31H5.6, W03D8.8, T05E7.1, K05B2.4, Y39G8B.1, T08H10.1, C07D8.6, ZC443.1, Y39G8B.2, F53F1.3, F53F1.2, acs-20, acs-22, daf-9, TBD, hsd-1, hsd-2, hsd-3, F35C8.5, NA